phosphatidylserine synthase

Organism: not recorded

Reactions catalysed:
L-Serine + a CDP-diacylglycerol  => Cytidine monophosphate + Hydrogen Ion + an L-1-Phosphatidylserine
CDP-DG(18:2(9Z,12Z)/18:2(9Z,12Z)) + L-Serine => Cytidine monophosphate + Hydrogen Ion + PS(18:2(9Z,12Z)/18:2(9Z,12Z))
CDP-DG(18:1(9Z)/18:1(9Z)) + L-Serine => Cytidine monophosphate + Hydrogen Ion + PS(18:1(9Z)/18:1(9Z))
CDP-DG(14:0/15:0cycw5) + L-Serine => Cytidine monophosphate + Hydrogen Ion + PS(14:0/15:0cycw5)
CDP-DG(14:0/16:0) + L-Serine => PS(14:0/16:0) + Cytidine monophosphate + Hydrogen Ion
CDP-DG(14:0/16:1(9Z)) + L-Serine => Cytidine monophosphate + Hydrogen Ion + PS(14:0/16:1(9Z))
CDP-DG(14:0/18:1(9Z)) + L-Serine => PS(14:0/18:1(9Z)) + Cytidine monophosphate + Hydrogen Ion
CDP-DG(14:0/19:0cycw7) + L-Serine => Cytidine monophosphate + Hydrogen Ion + PS(14:0/19:0cycw7)
CDP-DG(15:0cycw5/14:0) + L-Serine => Cytidine monophosphate + Hydrogen Ion + PS(15:0cycw5/14:0)
CDP-DG(15:0cycw5/15:0cycw5) + L-Serine => PS(15:0cycw5/15:0cycw5) + Cytidine monophosphate + Hydrogen Ion
CDP-DG(15:0cycw5/16:0) + L-Serine => Cytidine monophosphate + Hydrogen Ion + PS(15:0cycw5/16:0)
CDP-DG(15:0cycw5/16:1(9Z)) + L-Serine => Cytidine monophosphate + Hydrogen Ion + PS(15:0cycw5/16:1(9Z))
CDP-DG(15:0cycw5/17:0cycw7) + L-Serine => Cytidine monophosphate + Hydrogen Ion + PS(15:0cycw5/17:0cycw7)
CDP-DG(15:0cycw5/18:1(9Z)) + L-Serine => Cytidine monophosphate + Hydrogen Ion + PS(15:0cycw5/18:1(9Z))
CDP-DG(15:0cycw5/19:0cycw7) + L-Serine => Cytidine monophosphate + Hydrogen Ion + PS(15:0cycw5/19:0cycw7)
CDP-DG(16:0/14:0) + L-Serine => Cytidine monophosphate + Hydrogen Ion + PS(16:0/14:0)
CDP-DG(18:1(9Z)/19:0cycw7) + L-Serine => Cytidine monophosphate + Hydrogen Ion + PS(18:1(9Z)/19:0cycw7)
CDP-DG(16:0/15:0cycw5) + L-Serine => Cytidine monophosphate + Hydrogen Ion + PS(16:0/15:0cycw5)
CDP-DG(16:0/16:0) + L-Serine => Cytidine monophosphate + Hydrogen Ion + PS(16:0/16:0)
CDP-DG(19:0cycw7/14:0) + L-Serine => PS(19:0cycw7/14:0) + Cytidine monophosphate + Hydrogen Ion
CDP-DG(19:0cycw7/15:0cycw5) + L-Serine => Cytidine monophosphate + Hydrogen Ion + PS(19:0cycw7/15:0cycw5)
CDP-DG(16:0/16:1(9Z)) + L-Serine => Cytidine monophosphate + Hydrogen Ion + PS(16:0/16:1(9Z))
CDP-DG(19:0cycw7/16:0) + L-Serine => PS(19:0cycw7/16:0) + Cytidine monophosphate + Hydrogen Ion
CDP-DG(16:0/17:0cycw7) + L-Serine => Cytidine monophosphate + Hydrogen Ion + PS(16:0/17:0cycw7)
CDP-DG(16:0/18:1(9Z)) + L-Serine => Cytidine monophosphate + Hydrogen Ion + PS(16:0/18:1(9Z))
CDP-DG(19:0cycw7/16:1(9Z)) + L-Serine => PS(19:0cycw7/16:1(9Z)) + Cytidine monophosphate + Hydrogen Ion
CDP-DG(16:0/19:0cycw7) + L-Serine => Cytidine monophosphate + Hydrogen Ion + PS(16:0/19:0cycw7)
CDP-DG(19:0cycw7/17:0cycw7) + L-Serine => PS(19:0cycw7/17:0cycw7) + Cytidine monophosphate + Hydrogen Ion
CDP-DG(19:0cycw7/18:1(9Z)) + L-Serine => Cytidine monophosphate + Hydrogen Ion + PS(19:0cycw7/18:1(9Z))
CDP-DG(16:1(9Z)/14:0) + L-Serine => Cytidine monophosphate + Hydrogen Ion + PS(16:1(9Z)/14:0)
CDP-DG(16:1(9Z)/15:0cycw5) + L-Serine => Cytidine monophosphate + Hydrogen Ion + PS(16:1(9Z)/15:0cycw5)
CDP-DG(19:0cycw7/19:0cycw7) + L-Serine => PS(19:0cycw7/19:0cycw7) + Cytidine monophosphate + Hydrogen Ion
CDP-DG(17:0cycw7/18:1(9Z)) + L-Serine => PS(17:0cycw7/18:1(9Z)) + Cytidine monophosphate + Hydrogen Ion
CDP-DG(16:1(9Z)/16:0) + L-Serine => Cytidine monophosphate + Hydrogen Ion + PS(16:1(9Z)/16:0)
CDP-DG(17:0cycw7/19:0cycw7) + L-Serine => PS(17:0cycw7/19:0cycw7) + Cytidine monophosphate + Hydrogen Ion
CDP-DG(18:1(9Z)/14:0) + L-Serine => PS(18:1(9Z)/14:0) + Cytidine monophosphate + Hydrogen Ion
L-Serine + CDP-DG(19:1(9Z)/18:1(9Z)) => Hydrogen Ion + Cytidine monophosphate + PS(i-19:0/18:1(9Z))
CDP-DG(18:1(9Z)/15:0cycw5) + L-Serine => Cytidine monophosphate + Hydrogen Ion + PS(18:1(9Z)/15:0cycw5)
CDP-DG(16:1(9Z)/16:1(9Z)) + L-Serine => Cytidine monophosphate + Hydrogen Ion + PS(16:1(9Z)/16:1(9Z))
CDP-DG(16:1(9Z)/17:0cycw7) + L-Serine => Cytidine monophosphate + Hydrogen Ion + PS(16:1(9Z)/17:0cycw7)
CDP-DG(16:1(9Z)/18:1(9Z)) + L-Serine => PS(16:1(9Z)/18:1(9Z)) + Cytidine monophosphate + Hydrogen Ion
CDP-DG(18:1(9Z)/16:0) + L-Serine => PS(18:1(9Z)/16:0) + Cytidine monophosphate + Hydrogen Ion
CDP-DG(18:1(9Z)/16:1(9Z)) + L-Serine => PS(18:1(9Z)/16:1(9Z)) + Cytidine monophosphate + Hydrogen Ion
CDP-DG(16:1(9Z)/19:0cycw7) + L-Serine => Cytidine monophosphate + Hydrogen Ion + PS(16:1(9Z)/19:0cycw7)
CDP-DG(18:1(9Z)/17:0cycw7) + L-Serine => Cytidine monophosphate + Hydrogen Ion + PS(18:1(9Z)/17:0cycw7)
CDP-DG(17:0cycw7/15:0cycw5) + L-Serine => Cytidine monophosphate + Hydrogen Ion + PS(17:0cycw7/15:0cycw5)
CDP-DG(17:0cycw7/16:0) + L-Serine => Cytidine monophosphate + Hydrogen Ion + PS(17:0cycw7/16:0)
CDP-DG(17:0cycw7/16:1(9Z)) + L-Serine => PS(17:0cycw7/16:1(9Z)) + Cytidine monophosphate + Hydrogen Ion
CDP-DG(17:0cycw7/17:0cycw7) + L-Serine => PS(17:0cycw7/17:0cycw7) + Cytidine monophosphate + Hydrogen Ion
CDP-DG(10:0/10:0) + L-Serine => Cytidine monophosphate + Hydrogen Ion + PS(10:0/10:0)
CDP-DG(16:0/12:0(3-OH)) + L-Serine => Cytidine monophosphate + Hydrogen Ion + PS(16:0/12:0(3-OH))
CDP-DG(16:0/15:0) + L-Serine => Cytidine monophosphate + Hydrogen Ion + PS(16:0/15:0)
CDP-DG(10:0/12:0) + L-Serine => Cytidine monophosphate + Hydrogen Ion + PS(10:0/12:0)
CDP-DG(10:0/14:0) + L-Serine => Cytidine monophosphate + Hydrogen Ion + PS(10:0/14:0)
CDP-DG(16:0/18:0) + L-Serine => PS(16:0/18:0) + Cytidine monophosphate + Hydrogen Ion
CDP-DG(10:0/15:0) + L-Serine => Cytidine monophosphate + Hydrogen Ion + PS(10:0/15:0)
CDP-DG(10:0/16:0) + L-Serine => Cytidine monophosphate + Hydrogen Ion + PS(10:0/16:0)
CDP-DG(16:0/i-19:0) + L-Serine => Cytidine monophosphate + Hydrogen Ion + PS(16:0/i-19:0)
CDP-DG(10:0/16:1(9Z)) + L-Serine => Cytidine monophosphate + Hydrogen Ion + PS(10:0/16:1(9Z))
CDP-DG(16:1(9Z)/10:0(3-OH)) + L-Serine => Cytidine monophosphate + Hydrogen Ion + PS(16:1(9Z)/10:0(3-OH))
CDP-DG(10:0/18:0) + L-Serine => Cytidine monophosphate + Hydrogen Ion + PS(10:0/18:0)
CDP-DG(16:1(9Z)/12:0(3-OH)) + L-Serine => Cytidine monophosphate + Hydrogen Ion + PS(16:1(9Z)/12:0(3-OH))
CDP-DG(10:0/18:1(9Z)) + L-Serine => Cytidine monophosphate + Hydrogen Ion + PS(10:0/18:1(9Z))
CDP-DG(16:1(9Z)/15:0) + L-Serine => Cytidine monophosphate + Hydrogen Ion + PS(16:1(9Z)/15:0)
CDP-DG(16:1(9Z)/18:0) + L-Serine => PS(16:1(9Z)/18:0) + Cytidine monophosphate + Hydrogen Ion
CDP-DG(16:1(9Z)/i-19:0) + L-Serine => Cytidine monophosphate + Hydrogen Ion + PS(16:1(9Z)/i-19:0)
CDP-DG(18:0/10:0) + L-Serine => Cytidine monophosphate + Hydrogen Ion + PS(18:0/10:0)
CDP-DG(18:0/12:0) + L-Serine => Cytidine monophosphate + Hydrogen Ion + PS(18:0/12:0)
CDP-DG(10:0/19:1(9Z)) + L-Serine => Cytidine monophosphate + Hydrogen Ion + PS(10:0/19:1(9Z))
CDP-DG(12:0/10:0) + L-Serine => Cytidine monophosphate + Hydrogen Ion + PS(12:0/10:0)
CDP-DG(18:0/14:0) + L-Serine => PS(18:0/14:0) + Cytidine monophosphate + Hydrogen Ion
CDP-DG(18:0/15:0) + L-Serine => Cytidine monophosphate + Hydrogen Ion + PS(18:0/15:0)
CDP-DG(18:0/16:0) + L-Serine => PS(18:0/16:0) + Cytidine monophosphate + Hydrogen Ion
CDP-DG(12:0/14:0) + L-Serine => Cytidine monophosphate + Hydrogen Ion + PS(12:0/14:0)
CDP-DG(12:0/15:0) + L-Serine => Cytidine monophosphate + Hydrogen Ion + PS(12:0/15:0)
CDP-DG(18:0/16:1(9Z)) + L-Serine => PS(18:0/16:1(9Z)) + Cytidine monophosphate + Hydrogen Ion
CDP-DG(12:0/16:0) + L-Serine => Cytidine monophosphate + Hydrogen Ion + PS(12:0/16:0)
CDP-DG(18:0/18:0) + L-Serine => PS(18:0/18:0) + Cytidine monophosphate + Hydrogen Ion
CDP-DG(12:0/16:1(9Z)) + L-Serine => Cytidine monophosphate + Hydrogen Ion + PS(12:0/16:1(9Z))
CDP-DG(18:0/18:1(9Z)) + L-Serine => PS(18:0/18:1(9Z)) + Cytidine monophosphate + Hydrogen Ion
CDP-DG(12:0/18:0) + L-Serine => Cytidine monophosphate + Hydrogen Ion + PS(12:0/18:0)
CDP-DG(18:0/19:1(9Z)) + L-Serine => Cytidine monophosphate + Hydrogen Ion + PS(18:0/19:1(9Z))
CDP-DG(12:0/18:1(9Z)) + L-Serine => Cytidine monophosphate + Hydrogen Ion + PS(12:0/18:1(9Z))
CDP-DG(12:0/19:1(9Z)) + L-Serine => Cytidine monophosphate + Hydrogen Ion + PS(12:0/19:1(9Z))
CDP-DG(18:1(9Z)/10:0(3-OH)) + L-Serine => Cytidine monophosphate + Hydrogen Ion + PS(18:1(9Z)/10:0(3-OH))
CDP-DG(18:1(9Z)/15:0) + L-Serine => Cytidine monophosphate + Hydrogen Ion + PS(18:1(9Z)/15:0)
CDP-DG(18:1(9Z)/19:1(9Z)) + L-Serine => Cytidine monophosphate + Hydrogen Ion + PS(18:1(9Z)/19:1(9Z))
CDP-DG(19:1(9Z)/14:0) + L-Serine => Cytidine monophosphate + Hydrogen Ion + PS(19:1(9Z)/14:0)
CDP-DG(19:1(9Z)/16:0) + L-Serine => Cytidine monophosphate + Hydrogen Ion + PS(19:1(9Z)/16:0)
CDP-DG(19:1(9Z)/18:0) + L-Serine => Cytidine monophosphate + Hydrogen Ion + PS(19:1(9Z)/18:0)
CDP-DG(19:1(9Z)/19:1(9Z)) + L-Serine => Cytidine monophosphate + Hydrogen Ion + PS(19:1(9Z)/19:1(9Z))
CDP-DG(14:0/10:0) + L-Serine => Cytidine monophosphate + Hydrogen Ion + PS(14:0/10:0)
CDP-DG(14:0/12:0) + L-Serine => Cytidine monophosphate + Hydrogen Ion + PS(14:0/12:0)
CDP-DG(14:0/15:0) + L-Serine => Cytidine monophosphate + Hydrogen Ion + PS(14:0/15:0)
CDP-DG(14:0/18:0) + L-Serine => Cytidine monophosphate + Hydrogen Ion + PS(14:0/18:0)
CDP-DG(14:0/19:1(9Z)) + L-Serine => Cytidine monophosphate + Hydrogen Ion + PS(14:0/19:1(9Z))
CDP-DG(15:0/10:0) + L-Serine => Cytidine monophosphate + Hydrogen Ion + PS(15:0/10:0)
CDP-DG(15:0/12:0) + L-Serine => Cytidine monophosphate + Hydrogen Ion + PS(15:0/12:0)
CDP-DG(15:0/14:0) + L-Serine => Cytidine monophosphate + Hydrogen Ion + PS(15:0/14:0)
CDP-DG(15:0/15:0) + L-Serine => Cytidine monophosphate + Hydrogen Ion + PS(15:0/15:0)
CDP-DG(15:0/16:0) + L-Serine => Cytidine monophosphate + Hydrogen Ion + PS(15:0/16:0)
CDP-DG(15:0/16:1(9Z)) + L-Serine => Cytidine monophosphate + Hydrogen Ion + PS(15:0/16:1(9Z))
CDP-DG(15:0/18:0) + L-Serine => Cytidine monophosphate + Hydrogen Ion + PS(15:0/18:0)
CDP-DG(15:0/18:1(9Z)) + L-Serine => Cytidine monophosphate + Hydrogen Ion + PS(15:0/18:1(9Z))
CDP-DG(15:0/19:1(9Z)) + L-Serine => Cytidine monophosphate + Hydrogen Ion + PS(15:0/19:1(9Z))
CDP-DG(16:0/10:0) + L-Serine => Cytidine monophosphate + Hydrogen Ion + PS(16:0/10:0)
CDP-DG(10:0(3-OH)/10:0) + L-Serine => Cytidine monophosphate + Hydrogen Ion + PS(10:0(3-OH)/10:0)
CDP-DG(10:0(3-OH)/12:0(3-OH)) + L-Serine => Cytidine monophosphate + Hydrogen Ion + PS(10:0(3-OH)/12:0(3-OH))
CDP-DG(10:0(3-OH)/12:0) + L-Serine => Cytidine monophosphate + Hydrogen Ion + PS(10:0(3-OH)/12:0)
CDP-DG(10:0(3-OH)/15:0cycw5) + L-Serine => Cytidine monophosphate + Hydrogen Ion + PS(10:0(3-OH)/15:0cycw5)
CDP-DG(10:0(3-OH)/16:1(9Z)) + L-Serine => Cytidine monophosphate + Hydrogen Ion + PS(10:0(3-OH)/16:1(9Z))
CDP-DG(10:0(3-OH)/16:0) + L-Serine => Cytidine monophosphate + Hydrogen Ion + PS(10:0(3-OH)/16:0)
CDP-DG(10:0(3-OH)/17:0cycw7) + L-Serine => Cytidine monophosphate + Hydrogen Ion + PS(10:0(3-OH)/17:0cycw7)
CDP-DG(10:0(3-OH)/19:0cycw7) + L-Serine => Cytidine monophosphate + Hydrogen Ion + PS(10:0(3-OH)/19:0cycw7)
CDP-DG(10:0(3-OH)/i-19:0) + L-Serine => Cytidine monophosphate + Hydrogen Ion + PS(10:0(3-OH)/i-19:0)
CDP-DG(10:0/10:0(3-OH)) + L-Serine => Cytidine monophosphate + Hydrogen Ion + PS(10:0/10:0(3-OH))
CDP-DG(10:0/12:0(3-OH)) + L-Serine => Cytidine monophosphate + Hydrogen Ion + PS(10:0/12:0(3-OH))
CDP-DG(10:0/17:0cycw7) + L-Serine => PS(10:0/17:0cycw7) + Cytidine monophosphate + Hydrogen Ion
CDP-DG(12:0(3-OH)/10:0(3-OH)) + L-Serine => Cytidine monophosphate + Hydrogen Ion + PS(12:0(3-OH)/10:0(3-OH))
CDP-DG(12:0(3-OH)/10:0) + L-Serine => Cytidine monophosphate + Hydrogen Ion + PS(12:0(3-OH)/10:0)
CDP-DG(12:0(3-OH)/12:0(3-OH)) + L-Serine => PS(12:0(3-OH)/12:0(3-OH)) + Cytidine monophosphate + Hydrogen Ion
CDP-DG(12:0(3-OH)/12:0) + L-Serine => PS(12:0(3-OH)/12:0) + Cytidine monophosphate + Hydrogen Ion
CDP-DG(12:0(3-OH)/14:0(3-OH)) + L-Serine => Cytidine monophosphate + Hydrogen Ion + PS(12:0(3-OH)/14:0(3-OH))
CDP-DG(12:0(3-OH)/14:0) + L-Serine => Cytidine monophosphate + Hydrogen Ion + PS(12:0(3-OH)/14:0)
CDP-DG(12:0(3-OH)/15:0) + L-Serine => Cytidine monophosphate + Hydrogen Ion + PS(12:0(3-OH)/15:0)
CDP-DG(12:0(3-OH)/15:0cycw5) + L-Serine => Cytidine monophosphate + Hydrogen Ion + PS(12:0(3-OH)/15:0cycw5)
CDP-DG(12:0(3-OH)/17:0cycw7) + L-Serine => PS(12:0(3-OH)/17:0cycw7) + Cytidine monophosphate + Hydrogen Ion
CDP-DG(12:0(3-OH)/18:1(9Z)) + L-Serine => Cytidine monophosphate + Hydrogen Ion + PS(12:0(3-OH)/18:1(9Z))
CDP-DG(12:0(3-OH)/19:0cycw7) + L-Serine => Cytidine monophosphate + Hydrogen Ion + PS(12:0(3-OH)/19:0cycw7)
CDP-DG(12:0(3-OH)/i-19:0) + L-Serine => Cytidine monophosphate + Hydrogen Ion + PS(12:0(3-OH)/i-19:0)
CDP-DG(12:0/10:0(3-OH)) + L-Serine => Cytidine monophosphate + Hydrogen Ion + PS(12:0/10:0(3-OH))
CDP-DG(12:0/12:0(3-OH)) + L-Serine => PS(12:0/12:0(3-OH)) + Cytidine monophosphate + Hydrogen Ion
CDP-DG(12:0/12:0) + L-Serine => Cytidine monophosphate + Hydrogen Ion + PS(12:0/12:0)
CDP-DG(12:0/14:0(3-OH)) + L-Serine => Cytidine monophosphate + Hydrogen Ion + PS(12:0/14:0(3-OH))
CDP-DG(12:0/17:0cycw7) + L-Serine => PS(12:0/17:0cycw7) + Cytidine monophosphate + Hydrogen Ion
CDP-DG(12:0/i-19:0) + L-Serine => Cytidine monophosphate + Hydrogen Ion + PS(12:0/i-19:0)
CDP-DG(14:0(3-OH)/12:0(3-OH)) + L-Serine => Cytidine monophosphate + Hydrogen Ion + PS(14:0(3-OH)/12:0(3-OH))
CDP-DG(14:0(3-OH)/12:0) + L-Serine => Cytidine monophosphate + Hydrogen Ion + PS(14:0(3-OH)/12:0)
CDP-DG(14:0(3-OH)/14:0(3-OH)) + L-Serine => PS(14:0(3-OH)/14:0(3-OH)) + Cytidine monophosphate + Hydrogen Ion
CDP-DG(14:0(3-OH)/14:0) + L-Serine => PS(14:0(3-OH)/14:0) + Cytidine monophosphate + Hydrogen Ion
CDP-DG(14:0(3-OH)/16:0) + L-Serine => PS(14:0(3-OH)/16:0) + Cytidine monophosphate + Hydrogen Ion
CDP-DG(14:0(3-OH)/16:1(9Z)) + L-Serine => PS(14:0(3-OH)/16:1(9Z)) + Cytidine monophosphate + Hydrogen Ion
CDP-DG(14:0(3-OH)/17:0cycw7) + L-Serine => Cytidine monophosphate + Hydrogen Ion + PS(14:0(3-OH)/17:0cycw7)
CDP-DG(14:0/12:0(3-OH)) + L-Serine => Cytidine monophosphate + Hydrogen Ion + PS(14:0/12:0(3-OH))
CDP-DG(14:0/14:0(3-OH)) + L-Serine => PS(14:0/14:0(3-OH)) + Cytidine monophosphate + Hydrogen Ion
CDP-DG(15:0/10:0(3-OH)) + L-Serine => Cytidine monophosphate + Hydrogen Ion + PS(15:0/10:0(3-OH))
CDP-DG(15:0/12:0(3-OH)) + L-Serine => Cytidine monophosphate + Hydrogen Ion + PS(15:0/12:0(3-OH))
CDP-DG(15:0/14:0(3-OH)) + L-Serine => PS(15:0/14:0(3-OH)) + Cytidine monophosphate + Hydrogen Ion
CDP-DG(15:0cycw5/10:0(3-OH)) + L-Serine => Cytidine monophosphate + Hydrogen Ion + PS(15:0cycw5/10:0(3-OH))
CDP-DG(16:0/10:0(3-OH)) + L-Serine => Cytidine monophosphate + Hydrogen Ion + PS(16:0/10:0(3-OH))
CDP-DG(16:0/14:0(3-OH)) + L-Serine => Cytidine monophosphate + Hydrogen Ion + PS(16:0/14:0(3-OH))
CDP-DG(16:1(9Z)/10:0) + L-Serine => Cytidine monophosphate + Hydrogen Ion + PS(16:1(9Z)/10:0)
CDP-DG(16:1(9Z)/12:0) + L-Serine => Cytidine monophosphate + Hydrogen Ion + PS(16:1(9Z)/12:0)
CDP-DG(16:1(9Z)/14:0(3-OH)) + L-Serine => PS(16:1(9Z)/14:0(3-OH)) + Cytidine monophosphate + Hydrogen Ion
CDP-DG(16:1(9Z)/19:0) + L-Serine => PS(16:1(9Z)/19:0) + Cytidine monophosphate + Hydrogen Ion
CDP-DG(17:0/16:1(9Z)) + L-Serine => PS(17:0/16:1(9Z)) + Cytidine monophosphate + Hydrogen Ion
CDP-DG(17:0cycw7/10:0(3-OH)) + L-Serine => PS(17:0cycw7/10:0(3-OH)) + Cytidine monophosphate + Hydrogen Ion
CDP-DG(17:0cycw7/10:0) + L-Serine => Cytidine monophosphate + Hydrogen Ion + PS(17:0cycw7/10:0)
CDP-DG(17:0cycw7/12:0(3-OH)) + L-Serine => Cytidine monophosphate + Hydrogen Ion + PS(17:0cycw7/12:0(3-OH))
CDP-DG(17:0cycw7/12:0) + L-Serine => PS(17:0cycw7/12:0) + Cytidine monophosphate + Hydrogen Ion
CDP-DG(17:0cycw7/i-19:0) + L-Serine => Cytidine monophosphate + Hydrogen Ion + PS(17:0cycw7/i-19:0)
CDP-DG(18:1(11Z)/10:0) + L-Serine => PS(18:1(11Z)/10:0) + Cytidine monophosphate + Hydrogen Ion
CDP-DG(18:1(11Z)/12:0) + L-Serine => PS(18:1(11Z)/12:0) + Cytidine monophosphate + Hydrogen Ion
CDP-DG(18:1(11Z)/17:0) + L-Serine => Cytidine monophosphate + Hydrogen Ion + PS(18:1(11Z)/17:0)
CDP-DG(18:1(11Z)/19:0) + L-Serine => PS(18:1(11Z)/19:0) + Cytidine monophosphate + Hydrogen Ion
CDP-DG(18:1(9Z)/12:0(3-OH)) + L-Serine => Cytidine monophosphate + Hydrogen Ion + PS(18:1(9Z)/12:0(3-OH))
CDP-DG(19:0/16:1(9Z)) + L-Serine => Cytidine monophosphate + Hydrogen Ion + PS(19:0/16:1(9Z))
CDP-DG(19:0/18:1(11Z)) + L-Serine => Cytidine monophosphate + Hydrogen Ion + PS(19:0/18:1(11Z))
CDP-DG(19:0cycw7/10:0(3-OH)) + L-Serine => Cytidine monophosphate + Hydrogen Ion + PS(19:0cycw7/10:0(3-OH))
CDP-DG(19:0cycw7/12:0(3-OH)) + L-Serine => Cytidine monophosphate + Hydrogen Ion + PS(19:0cycw7/12:0(3-OH))
CDP-DG(19:0cycw8/10:0) + L-Serine => PS(19:0cycw8/10:0) + Cytidine monophosphate + Hydrogen Ion
CDP-DG(19:1(9Z)/16:1(9Z)) + L-Serine => Cytidine monophosphate + Hydrogen Ion + PS(19:1(9Z)/16:1(9Z))
CDP-DG(i-19:0/10:0(3-OH)) + L-Serine => Cytidine monophosphate + Hydrogen Ion + PS(i-19:0/10:0(3-OH))
CDP-DG(i-19:0/10:0) + L-Serine => Cytidine monophosphate + Hydrogen Ion + PS(i-19:0/10:0)
CDP-DG(i-19:0/12:0(3-OH)) + L-Serine => Cytidine monophosphate + Hydrogen Ion + PS(i-19:0/12:0(3-OH))
CDP-DG(i-19:0/12:0) + L-Serine => Cytidine monophosphate + Hydrogen Ion + PS(i-19:0/12:0)
CDP-DG(i-19:0/14:0(3-OH)) + L-Serine => Cytidine monophosphate + Hydrogen Ion + PS(i-19:0/14:0(3-OH))
CDP-DG(i-19:0/14:0) + L-Serine => Cytidine monophosphate + Hydrogen Ion + PS(i-19:0/14:0)
CDP-DG(i-19:0/17:0cycw7) + L-Serine => Cytidine monophosphate + Hydrogen Ion + PS(i-19:0/17:0cycw7)
CDP-DG(i-19:0/19:0cycw7) + L-Serine => Cytidine monophosphate + Hydrogen Ion + PS(i-19:0/19:0cycw7)
CDP-DG(i-19:0/i-19:0) + L-Serine => Cytidine monophosphate + Hydrogen Ion + PS(i-19:0/i-19:0)